# Propanoate metabolism - Hymenobacter sp. APR13
KEGG pathway hym00640
Organism: Hymenobacter sp. APR13 (Prokaryotes > Bacteria > Bacteroidota > Hymenobacter)
Derived from the reference map by orthology, which does not show that the pathway is active here.
Class: Metabolism > Carbohydrate metabolism

## Propanoyl-CoA metabolism, propanoyl-CoA => succinyl-CoA (module M00741, partly present)
Step 1: Propanoyl-CoA => (S)-Methylmalonyl-CoA. ATP + Propanoyl-CoA + HCO3- <=> ADP + Orthophosphate + (S)-Methylmalonyl-CoA (R01859, EC 6.4.1.3). Catalysed by propionyl-CoA carboxylase beta subunit: N008_03495.
Step 2: (S)-Methylmalonyl-CoA <=> (R)-Methylmalonyl-CoA. (R)-Methylmalonyl-CoA <=> (S)-Methylmalonyl-CoA (R02765, EC 5.1.99.1). Catalysed by methylmalonyl-CoA/ethylmalonyl-CoA epimerase: N008_15195.
Step 3: (R)-Methylmalonyl-CoA <=> Succinyl-CoA (R00833, EC 5.4.99.2). Catalysed by methylmalonyl-CoA mutase: N008_13035, N008_13040.

## Further reactions
- (Z)-But-2-ene-1,2,3-tricarboxylate <=> (2S,3R)-3-Hydroxybutane-1,2,3-tricarboxylate. (2S,3R)-3-Hydroxybutane-1,2,3-tricarboxylate <=> (Z)-But-2-ene-1,2,3-tricarboxylate + H2O (R04425, EC 4.2.1.99). Catalysed by aconitate hydratase A / 2-methylisocitrate dehydratase: N008_01985.
- (2S,3R)-3-Hydroxybutane-1,2,3-tricarboxylate <=> Succinate. (2S,3R)-3-Hydroxybutane-1,2,3-tricarboxylate <=> Pyruvate + Succinate (R00409, EC 4.1.3.30). Catalysed by isocitrate/methylisocitrate lyase: N008_13290.
- Propanoyl-CoA <=> Propionyladenylate. Propionyladenylate + CoA <=> AMP + Propanoyl-CoA (R00926, EC 6.2.1.1). Catalysed by acetyl-CoA synthetase: N008_19120.
- Propionyladenylate <=> Propanoate. ATP + Propanoate <=> Diphosphate + Propionyladenylate (R01354, EC 6.2.1.1). Catalysed by acetyl-CoA synthetase: N008_19120.
- Propanoyl phosphate <=> Propanoyl-CoA. Propanoyl-CoA + Orthophosphate <=> Propanoyl phosphate + CoA (R00921, EC 2.3.1.8). Catalysed by phosphate acetyltransferase: N008_02915.
- Thiamin diphosphate + 2-Oxobutanoate => 2-(alpha-Hydroxypropyl)thiamine diphosphate. 2-Oxobutanoate + Thiamin diphosphate <=> 2-(alpha-Hydroxypropyl)thiamine diphosphate + CO2 (R10996, EC 1.2.4.4). Catalysed by 2-oxoisovalerate dehydrogenase E1 component: N008_09890, N008_17510.
- 2-(alpha-Hydroxypropyl)thiamine diphosphate + Enzyme N6-(lipoyl)lysine <=> Enzyme N6-(S-propyldihydrolipoyl)lysine + Thiamin diphosphate (R10997, EC 1.2.4.4). Catalysed by 2-oxoisovalerate dehydrogenase E1 component: N008_09890, N008_17510.
- Enzyme N6-(dihydrolipoyl)lysine => Enzyme N6-(lipoyl)lysine. Enzyme N6-(dihydrolipoyl)lysine + NAD+ <=> Enzyme N6-(lipoyl)lysine + NADH + H+ (R07618, EC 1.8.1.4). Catalysed by dihydrolipoyl dehydrogenase: N008_02885, N008_10060, N008_21590.
- Propanoate <=> Propanoyl phosphate. ATP + Propanoate <=> ADP + Propanoyl phosphate (R01353, EC 2.7.2.1). Catalysed by acetate kinase: N008_02925.
- Acetyl-CoA => Malonyl-CoA. ATP + Acetyl-CoA + HCO3- <=> ADP + Orthophosphate + Malonyl-CoA (R00742, EC 6.4.1.2). Catalysed by acetyl-CoA carboxylase, biotin carboxylase subunit: N008_18265, N008_19655; acetyl-CoA carboxylase carboxyl transferase subunit alpha: N008_16665; acetyl-CoA carboxylase carboxyl transferase subunit beta: N008_12500; acetyl-CoA carboxylase biotin carboxyl carrier protein: N008_19650.
- Succinate <=> Succinyl-CoA. ATP + Succinate + CoA <=> ADP + Orthophosphate + Succinyl-CoA (R00405, EC 6.2.1.5). Catalysed by succinyl-CoA synthetase alpha subunit: N008_04790; succinyl-CoA synthetase beta subunit: sucC (N008_01770).
